One subsystem of 1031746.3 (emmamglass/PATHGENN), a genome-scale metabolic model of Campylobacter hyointestinalis subsp. hyointestinalis LMG 9260: 16 reactions and 19 genes.
The model file names no subsystems; reactions are grouped by the subsystem or pathway that their identifiers have in BiGG, VMH, KEGG or MetaCyc, so a group may be only a fragment of its pathway.
Gene identifiers with a prefix, such as pth:PTH_0951, appear to be sequence matches in KEGG and can belong to other species.

1. S-Adenosyl-L-Methionine:Cobalt-Precorrin-5B (C1)-Methyltransferase, EC 2.1.1.195
   Cobalt-precorrin 5B + S-Adenosyl-L-methionine <=> Cobalt-precorrin 6 + S-Adenosyl-homocysteine + H+  (cytosol)
   Genes: pth:PTH_0951 or fpra:CG447_11805

2. rxn11665
   Mg-Protoporphyrin IX 13-monomethyl ester + H2O + A <=> 13(1)-Hydroxy-Mg-protoporphyrin IX 13-monomethyl ester + AH2  (cytosol)
   Genes: hch:HCH_02958 or dti:Desti_0268

3. rxn11666
   13(1)-Hydroxy-Mg-protoporphyrin IX 13-monomethyl ester + A <=> 13(1)-Oxo-Mg-protoporphyrin IX 13-monomethyl ester + AH2  (cytosol)
   Genes: hch:HCH_02958 or dti:Desti_0268

4. rxn11667
   13(1)-Oxo-Mg-protoporphyrin IX 13-monomethyl ester + A <=> Divinylprotochlorophyllide + AH2  (cytosol)
   Genes: hch:HCH_02958 or dti:Desti_0268

5. adenosylcobyric acid synthase (glutamine-hydrolysing), EC 6.3.5.10
   Adenosyl cobyrinate diamide + 4 H2O + 4 ATP + 4 L-Glutamine <=> Adenosylcobyric acid + 4 ADP + 4 Phosphate + 4 L-Glutamate + 4 H+  (cytosol)
   Genes: dvn:HQ394_03735

6. Glutamate--Trna Ligase, EC 6.1.1.17, 6.1.1.24
   tRNA-Glu + ATP + L-Glutamate <=> L-Glutamyl-tRNA-Glu + PPi + AMP + H+  (cytosol)
   Genes: chyo:CHH_0407 or chyo:CHH_1606

7. L-Glutamate-Semialdehyde: Nadp+ Oxidoreductase(L-Glutamyl-Trna(Glu)-Forming), EC 1.2.1.70
   NADPH + H+ + L-Glutamyl-tRNA-Glu <=> NADP + L-Glutamate1-semialdehyde + tRNA-Glu  (cytosol)
   Genes: chyo:CHH_0863

8. (S)-4-Amino-5-oxopentanoate 4,5-aminomutase, EC 5.4.3.8
   L-Glutamate1-semialdehyde <=> 5-Aminolevulinate  (cytosol)
   Genes: chyo:CHH_0588 or tho:SP60_02220

9. 5-Aminolevulinate hydro-lyase(adding 5-aminolevulinate and, EC 4.2.1.24
   2 5-Aminolevulinate => Porphobilinogen + 2 H2O + H+  (cytosol)
   Genes: chyo:CHH_1620

10. (4-[2-carboxyethyl]-3-[carboxymethyl]pyrrol-2-yl)methyltransferase (hydrolysing), EC 2.5.1.61, 4.3.1.8
   H2O + 4 Porphobilinogen => Hydroxymethylbilane + 4 NH3  (cytosol)
   Genes: chyo:CHH_0866

11. Hydroxymethylbilane hydro-lyase(cyclizing), EC 4.2.1.75
   Hydroxymethylbilane <=> UroporphyrinogenIII + H2O  (cytosol)
   Genes: chyo:CHH_1271

12. Uroporphyrinogen Iii Decarboxylase, EC 4.1.1.37
   4 H+ + UroporphyrinogenIII => 4 CO2 + CoproporphyrinogenIII  (cytosol)
   Genes: chyo:CHH_1498

13. Coproporphyrinogen-Iii:S-Adenosyl-L-Methionine Oxidoreductase(Decarboxylating), EC 1.3.98.3, 1.3.99.22
   CoproporphyrinogenIII + 2 S-Adenosyl-L-methionine <=> ProtoporphyrinogenIX + 2 5'-Deoxyadenosine + 2 CO2 + 2 L-Methionine  (cytosol)
   Genes: chyo:CHH_0642 or ccoh:SAMEA4530647_0698 or chyo:CHH_1617

14. FCLT, EC 4.99.1.1
   Protoporphyrin + Fe2+ <=> Heme + 2 H+  (cytosol)
   Genes: chyo:CHH_1095

15. Anaerobic Cobalt Chelatase, EC 4.99.1.3
   Co2+ + Sirohydrochlorin <=> Cobalt-precorrin 2 + 2 H+  (cytosol)
   Genes: kal:KALB_1452

16. RXN-10642, EC 4.1.1.37
   UroporphyrinogenI + 4 H+ => CoproporphyrinogenI + 4 CO2  (cytosol)
   Genes: chyo:CHH_1498

Subsystem: Porphyrin and chlorophyll metabolism